VITAMIN A METABOLISM in an organism or community that the file does not name
Subsystem of reduced_model_S26 (LewisLabUCSD/iCHO3K), a genome-scale metabolic model of an organism or community that the file does not name. It holds 14 reactions and 27 genes.

1. NADP-Retinol Dehydrogenase (HMR_6632)
   NADP+ + all-trans-retinol => H+ + NADPH + all-trans-retinal  (endoplasmic reticulum)
   Genes: Rdh11 or Dhrs9 or Rdh8 or Rdh10 or Rdh12 or Dhrs3

2. RE2651 (RE2651R)
   all-trans-retinal <=> cis-9-retinal  (endoplasmic reticulum)

3. RE1901 (RE1901R)
   h2o + NAD+ + cis-9-retinal <=> 2 H+ + NADH + 9-cis-retinoate  (endoplasmic reticulum)

4. RE2658 (RE2658R)
   retinoate <=> 9-cis-retinoate  (endoplasmic reticulum)

5. Alcohol Dehydrogenase (HMR_6633)
   NAD+ + all-trans-retinol => H+ + NADH + all-trans-retinal  (endoplasmic reticulum)
   Genes: LOC100762147 or Rdh5 or Adhfe1 or LOC100760372 or LOC100767061 or Adh7 or Adh5 or LOC100767633

6. 13-cis-retinoic acid isomerase (RAI3)
   retinoate <=> 13-cis-retinoate  (cytosol)
   Genes: LOC100766772 or Gstp1

7. RE1903 (RE1903R)
   h2o + NAD+ + cis-13-retinal <=> 2 H+ + NADH + 13-cis-retinoate  (endoplasmic reticulum)

8. RE3050 (RE3050R)
   h2o + NAD+ + cis-13-retinal <=> 2 H+ + NADH + retinoate  (endoplasmic reticulum)

9. HMR_6701
   o2 + H+ + NADPH + retinoate => h2o + NADP+ + 4 hydroxy retinoic acid  (endoplasmic reticulum)
   Genes: LOC100755549

10. Glucuronosyltransferase (HMR_6705)
   udp-d-glucuronate + 4 hydroxy retinoic acid => H+ + udp c9h11n2o12p2 + rac-4-hydroxy-4-o-(beta-d-glucuronide)-all-trans-retinoate  (endoplasmic reticulum)
   Genes: LOC100762673 or LOC100751325 or LOC100755423 or LOC100763538 or LOC100762963 or LOC100763430

11. Lecithin retinol acyltransferase (11-cis) (LRAT1)
   phosphatidylcholine + 11-cis-retinol => lysophosphatidylcholine + fatty acid 11-cis-retinol  (cytosol)
   Genes: Lrat or Awat2 or Dgat1

12. retinyl ester hydrolase (11-cis) (RETH2)
   h2o + fatty acid 11-cis-retinol => H+ + r total 2 position + 11-cis-retinol  (cytosol)
   Genes: Rpe65

13. Lecithin retinol acyltransferase (9-cis) (LRAT2)
   phosphatidylcholine + 9-cis-retinol => lysophosphatidylcholine + fatty acid 9-cis-retinol  (cytosol)
   Genes: Awat2 or Dgat1

14. retinyl ester hydrolase (9-cis) (RETH1)
   h2o + fatty acid 9-cis-retinol => H+ + r total 2 position + 9-cis-retinol  (cytosol)
   Genes: Rpe65

Genes: Rdh11, Dhrs9, Rdh8, Rdh10, Rdh12, Dhrs3, LOC100762147, Rdh5, Adhfe1, LOC100760372, LOC100767061, Adh7, Adh5, LOC100767633, LOC100755549, LOC100762673, LOC100751325, LOC100755423, LOC100763538, LOC100762963, LOC100763430, Lrat, Awat2, Dgat1, LOC100766772, Gstp1, Rpe65